Heme Degradation in Synechocystis sp. PCC 6803
Subsystem of Published model iJN678, a genome-scale metabolic model of Synechocystis sp. PCC 6803. It holds 2 reactions and 3 genes.
The model file names no subsystems; reactions are grouped by the subsystem or pathway that their identifiers have in BiGG, VMH, KEGG or MetaCyc, so a group may be only a fragment of its pathway.

1. Heme oxygenase 1, EC 1.14.99.3
   5 H+ + 3 NADPH + 3 O2 + Protoheme → Biliverdin + Carbon monoxide + Fe2+ + 3 H2O + 3 NADP+  (cytosplasm)
   Genes: sll1184 or sll1875

2. Nad(p)h biliverdin reductase, EC 1.3.1.24
   Biliverdin + H+ + NADPH → Bilirubin + NADP+  (cytosplasm)
   Genes: slr1784